Biosynthesis of nucleotide sugars - Pantoea vagans C9-1
KEGG pathway pva01250
Organism: Pantoea vagans C9-1 (Prokaryotes > Bacteria > Enterobacteria > Pantoea)
Derived from the reference map by orthology, which does not show that the pathway is active here.
Class: Pathway map

[UDP-MurNAc biosynthesis, Fru-6P => UDP-MurNAc (module M00995, complete in this genome)]
1) D-Fructose 6-phosphate => D-Glucosamine 6-phosphate. L-Glutamine + D-Fructose 6-phosphate <=> L-Glutamate + D-Glucosamine 6-phosphate (R00768, EC 2.6.1.16). Catalysed by glutamine---fructose-6-phosphate transaminase (isomerizing): glmS (Pvag_3266).
2) D-Glucosamine 6-phosphate => alpha-D-Glucosamine 1-phosphate. alpha-D-Glucosamine 1-phosphate <=> D-Glucosamine 6-phosphate (R02060, EC 5.4.2.10). Catalysed by phosphoglucosamine mutase: glmM (Pvag_3673).
3) alpha-D-Glucosamine 1-phosphate => N-Acetyl-alpha-D-glucosamine 1-phosphate. Acetyl-CoA + alpha-D-Glucosamine 1-phosphate <=> CoA + N-Acetyl-alpha-D-glucosamine 1-phosphate (R05332, EC 2.3.1.157). Catalysed by bifunctional UDP-N-acetylglucosamine pyrophosphorylase / glucosamine-1-phosphate N-acetyltransferase: glmU (Pvag_3265).
4) N-Acetyl-alpha-D-glucosamine 1-phosphate => UDP-N-acetyl-alpha-D-glucosamine. UTP + N-Acetyl-alpha-D-glucosamine 1-phosphate <=> Diphosphate + UDP-N-acetyl-alpha-D-glucosamine (R00416, EC 2.7.7.23). Catalysed by bifunctional UDP-N-acetylglucosamine pyrophosphorylase / glucosamine-1-phosphate N-acetyltransferase: glmU.
5) UDP-N-acetyl-alpha-D-glucosamine => UDP-N-acetyl-3-(1-carboxyvinyl)-D-glucosamine. Phosphoenolpyruvate + UDP-N-acetyl-alpha-D-glucosamine <=> UDP-N-acetyl-3-(1-carboxyvinyl)-D-glucosamine + Orthophosphate (R00660, EC 2.5.1.7). Catalysed by UDP-N-acetylglucosamine 1-carboxyvinyltransferase: murA (Pvag_3647).
6) UDP-N-acetyl-3-(1-carboxyvinyl)-D-glucosamine => UDP-N-acetylmuramate. UDP-N-acetylmuramate + NAD+ <=> UDP-N-acetyl-3-(1-carboxyvinyl)-D-glucosamine + NADH + H+ (R03191, EC 1.3.1.98). Catalysed by UDP-N-acetylmuramate dehydrogenase: murB (Pvag_3452). Alternatively: UDP-N-acetylmuramate + NADP+ <=> UDP-N-acetyl-3-(1-carboxyvinyl)-D-glucosamine + NADPH + H+ (R03192, EC 1.3.1.98). Catalysed by UDP-N-acetylmuramate dehydrogenase: murB.

[ADP-LDmanHep biosynthesis, sedoheptulose-7P => ADP-LDmanHep (module M00064, complete in this genome)]
1) Sedoheptulose 7-phosphate <=> D-glycero-beta-D-manno-Heptose 7-phosphate (R05645, EC 5.3.1.28). Catalysed by D-sedoheptulose 7-phosphate isomerase: gmhA (Pvag_0270).
2) D-glycero-beta-D-manno-Heptose 7-phosphate => D-glycero-beta-D-manno-Heptose 1,7-bisphosphate. ATP + D-glycero-beta-D-manno-Heptose 7-phosphate <=> ADP + D-glycero-beta-D-manno-Heptose 1,7-bisphosphate (R05646, EC 2.7.1.167). Catalysed by D-beta-D-heptose 7-phosphate kinase / D-beta-D-heptose 1-phosphate adenosyltransferase: rfaE (Pvag_2657).
3) D-glycero-beta-D-manno-Heptose 1,7-bisphosphate => D-glycero-beta-D-manno-Heptose 1-phosphate. D-glycero-beta-D-manno-Heptose 1,7-bisphosphate + H2O <=> D-glycero-beta-D-manno-Heptose 1-phosphate + Orthophosphate (R05647, EC 3.1.3.82). Catalysed by D-glycero-D-manno-heptose 1,7-bisphosphate phosphatase: yaeD (Pvag_0231).
4) D-glycero-beta-D-manno-Heptose 1-phosphate => ADP-D-glycero-beta-D-manno-heptose. ATP + D-glycero-beta-D-manno-Heptose 1-phosphate <=> Diphosphate + ADP-D-glycero-beta-D-manno-heptose (R05644, EC 2.7.7.70). Catalysed by D-beta-D-heptose 7-phosphate kinase / D-beta-D-heptose 1-phosphate adenosyltransferase: rfaE.
5) ADP-D-glycero-beta-D-manno-heptose <=> ADP-L-glycero-beta-D-manno-heptose (R05176, EC 5.1.3.20). Catalysed by ADP-L-glycero-D-manno-heptose 6-epimerase: rfaD (Pvag_3181).

[CMP-KDO biosynthesis, ribulose-5P => CMP-KDO (module M00063, complete in this genome)]
1) D-Ribulose 5-phosphate => D-Arabinose 5-phosphate. D-Arabinose 5-phosphate <=> D-Ribulose 5-phosphate (R01530, EC 5.3.1.13). Catalysed by arabinose-5-phosphate isomerase: yrbH (Pvag_3639).
2) D-Arabinose 5-phosphate => 3-Deoxy-D-manno-octulosonate 8-phosphate. 3-Deoxy-D-manno-octulosonate 8-phosphate + Orthophosphate <=> Phosphoenolpyruvate + D-Arabinose 5-phosphate + H2O (R03254, EC 2.5.1.55). Catalysed by 2-dehydro-3-deoxyphosphooctonate aldolase (KDO 8-P synthase): kdsA (Pvag_1078).
3) 3-Deoxy-D-manno-octulosonate 8-phosphate => 3-Deoxy-D-manno-octulosonate. 3-Deoxy-D-manno-octulosonate 8-phosphate + H2O <=> 3-Deoxy-D-manno-octulosonate + Orthophosphate (R03350, EC 3.1.3.45). Catalysed by 3-deoxy-D-manno-octulosonate 8-phosphate phosphatase (KDO 8-P phosphatase): yrbI (Pvag_3638).
4) 3-Deoxy-D-manno-octulosonate => CMP-3-deoxy-D-manno-octulosonate. CTP + 3-Deoxy-D-manno-octulosonate <=> Diphosphate + CMP-3-deoxy-D-manno-octulosonate (R03351, EC 2.7.7.38). Catalysed by 3-deoxy-manno-octulosonate cytidylyltransferase (CMP-KDO synthetase): kdsB (Pvag_0744).

[Und-P-alpha-L-Ara4N biosynthesis, UDP-Glc => UDP-L-Ara4FN => Und-P-alpha-L-Ara4N (module M00761, complete in this genome)]
1) UDP-glucose => UDP-glucuronate. UDP-glucose + H2O + 2 NAD+ <=> UDP-glucuronate + 2 NADH + 2 H+ (R00286, EC 1.1.1.22). Catalysed by UDPglucose 6-dehydrogenase: ugd (Pvag_1536).
2) UDP-glucuronate => UDP-L-Ara4O. UDP-glucuronate + NAD+ <=> UDP-L-Ara4O + CO2 + NADH + H+ (R07658, EC 1.1.1.305). Catalysed by UDP-4-amino-4-deoxy-L-arabinose formyltransferase / UDP-glucuronic acid dehydrogenase (UDP-4-keto-hexauronic acid decarboxylating): yfbG (Pvag_pPag10070).
3) UDP-L-Ara4O => UDP-L-Ara4N. UDP-L-Ara4O + L-Glutamate <=> UDP-L-Ara4N + 2-Oxoglutarate (R07659, EC 2.6.1.87). Catalysed by UDP-4-amino-4-deoxy-L-arabinose-oxoglutarate aminotransferase: yfbE (Pvag_pPag10072).
4) UDP-L-Ara4N => UDP-L-Ara4FN. 10-Formyltetrahydrofolate + UDP-L-Ara4N <=> Tetrahydrofolate + UDP-L-Ara4FN (R07660, EC 2.1.2.13). Catalysed by UDP-4-amino-4-deoxy-L-arabinose formyltransferase / UDP-glucuronic acid dehydrogenase (UDP-4-keto-hexauronic acid decarboxylating): yfbG.
5) UDP-L-Ara4FN => Undecaprenyl phosphate alpha-L-Ara4FN. UDP-L-Ara4FN + di-trans,poly-cis-Undecaprenyl phosphate <=> Undecaprenyl phosphate alpha-L-Ara4FN + UDP (R07661, EC 2.4.2.53). Catalysed by undecaprenyl-phosphate 4-deoxy-4-formamido-L-arabinose transferase: yfbF (Pvag_pPag10071).
6) Undecaprenyl phosphate alpha-L-Ara4FN => Undecaprenyl phosphate alpha-L-Ara4N. Undecaprenyl phosphate alpha-L-Ara4FN + H2O <=> Undecaprenyl phosphate alpha-L-Ara4N + Formate (R07662, EC 3.5.1.-). Catalysed by undecaprenyl phosphate-alpha-L-ara4FN deformylase: pmrJ (Pvag_pPag10069).

[dTDP-L-Rha biosynthesis, Glc-1P => dTDP-L-Rha (module M00793, complete in this genome)]
1) D-Glucose 1-phosphate => dTDP-glucose. dTTP + D-Glucose 1-phosphate <=> Diphosphate + dTDP-glucose (R02328, EC 2.7.7.24). Catalysed by glucose-1-phosphate thymidylyltransferase: rfbA (Pvag_1969).
2) dTDP-glucose => dTDP-4-oxo-6-deoxy-D-glucose. dTDP-glucose <=> dTDP-4-oxo-6-deoxy-D-glucose + H2O (R06513, EC 4.2.1.46). Catalysed by dTDP-glucose 4,6-dehydratase: rfbB (Pvag_1971).
3) dTDP-4-oxo-6-deoxy-D-glucose <=> dTDP-4-dehydro-beta-L-rhamnose (R06514, EC 5.1.3.13). Catalysed by dTDP-4-dehydrorhamnose 3,5-epimerase: rfbC (Pvag_1968).
4) dTDP-4-dehydro-beta-L-rhamnose => dTDP-L-rhamnose. dTDP-L-rhamnose + NADP+ <=> dTDP-4-dehydro-beta-L-rhamnose + NADPH + H+ (R02777, EC 1.1.1.133). Catalysed by dTDP-4-dehydrorhamnose reductase: rfbD (Pvag_1970).

[dTDP-D-Fuc4NAc biosynthesis, Glc-1P => dTDP-D-Fuc4NAc (module M01025, complete in this genome)]
1) D-Glucose 1-phosphate => dTDP-glucose. Reaction R02328 (rfbA), as in step 1 of module M00793.
2) dTDP-glucose => dTDP-4-oxo-6-deoxy-D-glucose. Reaction R06513 (rfbB), as in step 2 of module M00793.
3) dTDP-4-oxo-6-deoxy-D-glucose => dTDP-4-amino-4,6-dideoxy-D-galactose. dTDP-4-amino-4,6-dideoxy-D-galactose + 2-Oxoglutarate <=> dTDP-4-oxo-6-deoxy-D-glucose + L-Glutamate (R04438, EC 2.6.1.59). Catalysed by dTDP-4-amino-4,6-dideoxygalactose transaminase: wecE (Pvag_3389).
4) dTDP-4-amino-4,6-dideoxy-D-galactose => dTDP-4-acetamido-4,6-dideoxy-alpha-D-galactose. Acetyl-CoA + dTDP-4-amino-4,6-dideoxy-D-galactose <=> CoA + dTDP-4-acetamido-4,6-dideoxy-alpha-D-galactose (R10142, EC 2.3.1.210). Catalysed by dTDP-4-amino-4,6-dideoxy-D-galactose acyltransferase: wecD (Pvag_3388).

[UDP-Glc biosynthesis, Glc => UDP-Glc (module M00549, complete in this genome)]
1) alpha-D-Glucose => alpha-D-Glucose 6-phosphate. ATP + alpha-D-Glucose <=> ADP + alpha-D-Glucose 6-phosphate (R01786, EC 2.7.1.2). Catalysed by glucokinase: glk (Pvag_2179).
2) alpha-D-Glucose 6-phosphate => D-Glucose 1-phosphate. D-Glucose 1-phosphate <=> alpha-D-Glucose 6-phosphate (R00959, EC 5.4.2.2). Catalysed by phosphoglucomutase: pgm (Pvag_0529).
3) D-Glucose 1-phosphate => UDP-glucose. UTP + D-Glucose 1-phosphate <=> Diphosphate + UDP-glucose (R00289, EC 2.7.7.9). Catalysed by UTP--glucose-1-phosphate uridylyltransferase: galU (Pvag_1537), galF (Pvag_1973).

[UDP-Gal biosynthesis, Gal => UDP-Gal (module M00554, complete in this genome)]
1) alpha-D-Galactose => alpha-D-Galactose 1-phosphate. ATP + alpha-D-Galactose <=> ADP + alpha-D-Galactose 1-phosphate (R01092, EC 2.7.1.6). Catalysed by galactokinase: galK (Pvag_0578).
2) alpha-D-Galactose 1-phosphate => UDP-alpha-D-galactose. UDP-glucose + alpha-D-Galactose 1-phosphate <=> D-Glucose 1-phosphate + UDP-alpha-D-galactose (R00955, EC 2.7.7.12). Catalysed by UDPglucose--hexose-1-phosphate uridylyltransferase: galT (Pvag_0579).

[UDP-ManNAcA biosynthesis, UDP-GlcNAc => UDP-ManNAcA (module M01014, complete in this genome)]
1) UDP-N-acetyl-alpha-D-glucosamine <=> UDP-N-acetyl-D-mannosamine (R00420, EC 5.1.3.14). Catalysed by UDP-N-acetylglucosamine 2-epimerase (non-hydrolysing): wecB (Pvag_3385).
2) UDP-N-acetyl-D-mannosamine => UDP-N-acetyl-D-mannosaminouronate. UDP-N-acetyl-D-mannosamine + 2 NAD+ + H2O <=> UDP-N-acetyl-D-mannosaminouronate + 2 NADH + 2 H+ (R03317, EC 1.1.1.336). Catalysed by UDP-N-acetyl-D-mannosaminuronic acid dehydrogenase: wecC (Pvag_3386).

[UDP-Galf biosynthesis, UDP-Glc => UDP-Galf (module M01004, complete in this genome)]
1) UDP-glucose <=> UDP-alpha-D-galactose (R00291, EC 5.1.3.2). Catalysed by UDP-glucose 4-epimerase: galE (Pvag_1972).
2) UDP-alpha-D-galactose <=> UDP-alpha-D-galactofuranose (R00505, EC 5.4.99.9). Catalysed by UDP-galactopyranose mutase: Pvag_0462.

[GDP-DDmanHep biosynthesis, sedoheptulose-7P => GDP-DDmanHep (module M01028, partly present)]
1) Sedoheptulose 7-phosphate <=> D-glycero-alpha-D-manno-Heptose 7-phosphate (R09769, EC 5.3.1.28). Catalysed by D-sedoheptulose 7-phosphate isomerase: gmhA.
2) D-glycero-alpha-D-manno-Heptose 7-phosphate => D-glycero-alpha-D-manno-Heptose 1,7-bisphosphate. Reaction R09770. No gene is listed for this step.
3) D-glycero-alpha-D-manno-Heptose 1,7-bisphosphate => D-glycero-alpha-D-manno-Heptose 1-phosphate. D-glycero-alpha-D-manno-Heptose 1,7-bisphosphate + H2O <=> D-glycero-alpha-D-manno-Heptose 1-phosphate + Orthophosphate (R09771, EC 3.1.3.83). Catalysed by D-glycero-D-manno-heptose 1,7-bisphosphate phosphatase: yaeD.
4) D-glycero-alpha-D-manno-Heptose 1-phosphate => GDP-D-glycero-alpha-D-manno-heptose. Reaction R09772. No gene is listed for this step.

[Further reactions]
  D-Fructose 6-phosphate <=> D-Mannose 6-phosphate. D-Mannose 6-phosphate <=> D-Fructose 6-phosphate (R00772, EC 5.3.1.8). Catalysed by mannose-6-phosphate isomerase: manA (Pvag_1258).
  1,6-Anhydro-N-acetyl-beta-muramate => N-Acetylmuramic acid 6-phosphate. ATP + 1,6-Anhydro-N-acetyl-beta-muramate + H2O <=> ADP + N-Acetylmuramic acid 6-phosphate (R12755, EC 2.7.1.170). Catalysed by anhydro-N-acetylmuramic acid kinase: ydhH (Pvag_1188).
  UDP-glucuronate <=> UDP-D-galacturonate (R01385, EC 5.1.3.6). Catalysed by UDP-glucuronate 4-epimerase: wcfX (Pvag_1535).
  D-Glucose 1-phosphate => ADP-glucose. ATP + D-Glucose 1-phosphate <=> Diphosphate + ADP-glucose (R00948, EC 2.7.7.27). Catalysed by glucose-1-phosphate adenylyltransferase: glgC (Pvag_2979).
  alpha-D-Glucose 6-phosphate <=> D-Fructose 6-phosphate (R13199, EC 5.3.1.9). Catalysed by glucose-6-phosphate isomerase: pgi (Pvag_3498).
  UDP-L-arabinose <=> UDP-L-arabinofuranose (R09009, EC 5.4.99.9). Catalysed by UDP-galactopyranose mutase: Pvag_0462.
  D-Fructose => D-Fructose 6-phosphate. ATP + D-Fructose <=> ADP + D-Fructose 6-phosphate (R00760, EC 2.7.1.4). Catalysed by fructokinase: yajF (Pvag_0326), rbsK (Pvag_pPag10156).

[Modules complete in this genome]
  CMP-KDO biosynthesis, ribulose-5P => CMP-KDO (M00063)
  ADP-LDmanHep biosynthesis, sedoheptulose-7P => ADP-LDmanHep (M00064)
  UDP-Glc biosynthesis, Glc => UDP-Glc (M00549)
  Und-P-alpha-L-Ara4N biosynthesis, UDP-Glc => UDP-L-Ara4FN => Und-P-alpha-L-Ara4N (M00761)
  UDP-Gal biosynthesis, Gal => UDP-Gal (M00554)
  dTDP-L-Rha biosynthesis, Glc-1P => dTDP-L-Rha (M00793)
  UDP-GlcNAc biosynthesis, prokaryotes, Fru-6P => UDP-GlcNAc (M00909)
  UDP-MurNAc biosynthesis, Fru-6P => UDP-MurNAc (M00995)
  UDP-GlcA/GalA biosynthesis, UDP-Glc => UDP-GlcA => UDP-GalA (M00999)
  UDP-ManNAcA biosynthesis, UDP-GlcNAc => UDP-ManNAcA (M01014)
  UDP-Galf biosynthesis, UDP-Glc => UDP-Galf (M01004)
  dTDP-D-Fuc4NAc biosynthesis, Glc-1P => dTDP-D-Fuc4NAc (M01025)
